# Cardiolipin Biosynthesis CL(18:0/16:0/18:0/18:1(11Z)) (SMP0027935, PW028812)

Organism: Homo sapiens
Category: Metabolic

## Description
Cardiolipin (CL) is an important component of the inner mitochondrial membrane where it constitutes about 20% of the total lipid composition. It is essential for the optimal function of numerous enzymes that are involved in mitochondrial energy metabolism. (Wikipedia) Cardiolipin biosynthesis occurs mainly in the mitochondria, but there also exists an alternative synthesis route for CDP-diacylglycerol that takes place in the endoplasmic reticulum. This second route may supplement this pathway. All membrane-localized enzymes are coloured dark green in the image. First, dihydroxyacetone phosphate (or glycerone phosphate) from glycolysis is used by the cytosolic enzyme glycerol-3-phosphate dehydrogenase [NAD(+)] to synthesize sn-glycerol 3-phosphate. Second, the mitochondrial outer membrane enzyme glycerol-3-phosphate acyltransferase esterifies an acyl-group to the sn-1 position of sn-glycerol 3-phosphate to form 1-acyl-sn-glycerol 3-phosphate (lysophosphatidic acid or LPA). Third, the enzyme 1-acyl-sn-glycerol-3-phosphate acyltransferase converts LPA into phosphatidic acid (PA or 1,2-diacyl-sn-glycerol 3-phosphate) by esterifying an acyl-group to the sn-2 position of the glycerol backbone. PA is then transferred to the inner mitochondrial membrane to continue cardiolipin synthesis. Fourth, magnesium-dependent phosphatidate cytidylyltransferase catalyzes the conversion of PA into CDP-diacylglycerol. Fifth, CDP-diacylglycerol--glycerol-3-phosphate 3-phosphatidyltransferase synthesizes phosphatidylglycerophosphate (PGP). Sixth, phosphatidylglycerophosphatase and protein-tyrosine phosphatase dephosphorylates PGP to form phosphatidylglycerol (PG). Last, cardiolipin synthase catalyzes the synthesis of cardiolipin by transferring a phosphatidyl group from a second CDP-diacylglycerol to PG. It requires a divalent metal cation cofactor.

## Reactions
1. NADH + Dihydroxyacetone phosphate + Hydrogen Ion => NAD + Glycerol 3-phosphate; enzyme: Glycerol-3-phosphate dehydrogenase [NAD(+)], cytoplasmic (GPD1)
2. Stearoyl-CoA + Glycerol 3-phosphate => Coenzyme A + LPA(18:0/0:0); enzyme: Glycerol-3-phosphate acyltransferase 1, mitochondrial (GPAM)
3. LPA(18:0/0:0) + Palmityl-CoA => Coenzyme A + PA(18:0/16:0); enzyme: 1-acyl-sn-glycerol-3-phosphate acyltransferase epsilon (AGPAT5)
4. Cytidine triphosphate + PA(18:0/16:0) => Pyrophosphate + CDP-DG(18:0/16:0); enzyme: Phosphatidate cytidylyltransferase 2 (CDS2); EC 2.7.7.41
5. CDP-DG(18:0/16:0) + Glycerol 3-phosphate => Cytidine monophosphate + PGP(18:0/16:0); enzyme: CDP-diacylglycerol--glycerol-3-phosphate 3-phosphatidyltransferase, mitochondrial (PGS1); EC 2.7.8.5
6. Water + PGP(18:0/16:0) => PG(18:0/16:0) + Phosphate; enzyme: Phosphatidylglycerophosphatase and protein-tyrosine phosphatase 1 (PTPMT1)
7. PG(18:0/16:0) + CDP-DG(18:0/18:1(11Z)) => Cytidine monophosphate + CL(18:0/16:0/18:0/18:1(11Z)); enzyme: Cardiolipin synthase (CRLS1)

## Linked pathways
Glycolysis via Dihydroxyacetone phosphate

## Proteins
Phosphatidate cytidylyltransferase 2 (CDS2, O95674); Cardiolipin synthase (CRLS1, Q9UJA2); CDP-diacylglycerol--glycerol-3-phosphate 3-phosphatidyltransferase, mitochondrial (PGS1, Q32NB8); Glycerol-3-phosphate acyltransferase 1, mitochondrial (GPAM, Q9HCL2); Glycerol-3-phosphate dehydrogenase [NAD(+)], cytoplasmic (GPD1, P21695); Phosphatidylglycerophosphatase and protein-tyrosine phosphatase 1 (PTPMT1, Q8WUK0); 1-acyl-sn-glycerol-3-phosphate acyltransferase epsilon (AGPAT5, Q9NUQ2)

## Metabolites
CDP-DG(18:0/16:0); CDP-DG(18:0/18:1(11Z)); CL(18:0/16:0/18:0/18:1(11Z)); Coenzyme A; Cytidine monophosphate; Cytidine triphosphate; Dihydroxyacetone phosphate; Glycerol 3-phosphate; Hydrogen Ion; LPA(18:0/0:0); NAD; NADH; PA(18:0/16:0); PG(18:0/16:0); PGP(18:0/16:0); Palmityl-CoA; Phosphate; Pyrophosphate; Stearoyl-CoA; Water

## References
PMID 16678169, PMID 21173190, PMID 22409430, PMID 18238778, PMID 16460752, PMID 24549054, PMID 7772607, PMID 14702039, PMID 17974005